One subsystem of Result_A_niger_iMA871 (ankueken/SCC), a genome-scale metabolic model of an organism or community that the file does not name: 8 reactions and 6 genes.

reaction | equation | compartment | EC | gene rule | PMID
Sulfite reductase | 3 NADPH + Sulfite <=> 3 H2O + H2S + 3 NADP(+) | several | - | g208898 | -
PAPS reductase | 3'-Phosphoadenylylsulfate + Reduced thioredoxin => Adenosine 3',5'-bisphosphate + Sulfite + Oxidized thioredoxin | several | - | g56053 | -
Sulfur dioxygenase | Sulfite <=> H2O + Oxygen + Sulfur | several | - | - | -
choline sulfotransferase | 3'-Phosphoadenylylsulfate + Choline <=> Adenosine 3',5'-bisphosphate + Choline sulphate | several | - | - | -
Choline sulphatase | H2O + Choline sulphate <=> Choline + Sulfate | several | - | g55721 | -
ATP sulfurylase | Sulfate + ATP => Pyrophosphate + Adenylylsulfate | several | - | g209058 | -
Adenylylsulfate kinase | ATP + Adenylylsulfate => 3'-Phosphoadenylylsulfate + ADP | several | - | g208264 | -
3' - 5' bisphosphate nucleotidase | H2O + Adenosine 3',5'-bisphosphate => Orthophosphate + AMP | several | - | g208912 | -

Subsystem: Sulfur metabolism